One subsystem of ftinit_iMiceBrain_prerefined (BaloniLab/iMiceBrain), a genome-scale metabolic model of Mus musculus: 2009 reactions and 273 genes (part 10 of 12).

1516. Transport of Phetyr, Extracellular
   H+ [extracellular] + Phenylalanyl-Tyrosine [extracellular] <=> H+ [cytoplasm] + Phenylalanyl-Tyrosine [cytoplasm]
   Genes: Slc15a1 or Slc15a2

1517. Transport of PhetyrGln, Extracellular
   H+ [extracellular] + Phenylalanyl-Tyrosinyl-Glutamine [extracellular] <=> H+ [cytoplasm] + Phenylalanyl-Tyrosinyl-Glutamine [cytoplasm]
   Genes: Slc15a1 or Slc15a2

1518. Transport of PhetyrLys, Extracellular
   H+ [extracellular] + Phenylalanyl-Tyrosinyl-Lysine [extracellular] <=> H+ [cytoplasm] + Phenylalanyl-Tyrosinyl-Lysine [cytoplasm]
   Genes: Slc15a1 or Slc15a2

1519. Transport of ProArgAsp, Extracellular
   H+ [extracellular] + Prolyl-Arginyl-Aspartate [extracellular] <=> H+ [cytoplasm] + Prolyl-Arginyl-Aspartate [cytoplasm]
   Genes: Slc15a1 or Slc15a2

1520. Transport of ProArgCys, Extracellular
   H+ [extracellular] + Prolyl-Arginyl-Cysteine [extracellular] <=> H+ [cytoplasm] + Prolyl-Arginyl-Cysteine [cytoplasm]
   Genes: Slc15a1 or Slc15a2

1521. Transport of ProAsnCys, Extracellular
   H+ [extracellular] + Prolyl-Asparaginyl-Cysteine [extracellular] <=> H+ [cytoplasm] + Prolyl-Asparaginyl-Cysteine [cytoplasm]
   Genes: Slc15a1 or Slc15a2

1522. Transport of ProCys, Extracellular
   H+ [extracellular] + Prolyl-Cysteine [extracellular] <=> H+ [cytoplasm] + Prolyl-Cysteine [cytoplasm]
   Genes: Slc15a1 or Slc15a2

1523. Transport of ProGlnPro, Extracellular
   H+ [extracellular] + Prolyl-Glutaminyl-Proline [extracellular] <=> H+ [cytoplasm] + Prolyl-Glutaminyl-Proline [cytoplasm]
   Genes: Slc15a1 or Slc15a2

1524. Transport of ProGluLys, Extracellular
   H+ [extracellular] + Prolyl-Glutamatsyl-Lysine [extracellular] <=> H+ [cytoplasm] + Prolyl-Glutamatsyl-Lysine [cytoplasm]
   Genes: Slc15a1 or Slc15a2

1525. Transport of ProHis, Extracellular
   H+ [extracellular] + Prolyl-Histidine [extracellular] <=> H+ [cytoplasm] + Prolyl-Histidine [cytoplasm]
   Genes: Slc15a1 or Slc15a2

1526. Transport of ProHistyr, Extracellular
   H+ [extracellular] + Prolyl-Histidyl-Tyrosine [extracellular] <=> H+ [cytoplasm] + Prolyl-Histidyl-Tyrosine [cytoplasm]
   Genes: Slc15a1 or Slc15a2

1527. Transport of ProLeuArg, Extracellular
   H+ [extracellular] + Prolyl-Leucyl-Arginine [extracellular] <=> H+ [cytoplasm] + Prolyl-Leucyl-Arginine [cytoplasm]
   Genes: Slc15a1 or Slc15a2

1528. Transport of ProLysPro, Extracellular
   H+ [extracellular] + Prolyl-Lysyl-Proline [extracellular] <=> H+ [cytoplasm] + Prolyl-Lysyl-Proline [cytoplasm]
   Genes: Slc15a1 or Slc15a2

1529. Transport of ProPhe, Extracellular
   H+ [extracellular] + Prolyl-Phenylalanine [extracellular] <=> H+ [cytoplasm] + Prolyl-Phenylalanine [cytoplasm]
   Genes: Slc15a1 or Slc15a2

1530. Transport of ProProArg, Extracellular
   H+ [extracellular] + Prolyl-Prolyl-Arginine [extracellular] <=> H+ [cytoplasm] + Prolyl-Prolyl-Arginine [cytoplasm]
   Genes: Slc15a1 or Slc15a2

1531. Transport of ProProPro, Extracellular
   H+ [extracellular] + Prolyl-Prolyl-Proline [extracellular] <=> H+ [cytoplasm] + Prolyl-Prolyl-Proline [cytoplasm]
   Genes: Slc15a1 or Slc15a2

1532. Transport of ProTrpLys, Extracellular
   H+ [extracellular] + Prolyl-Tryptophanyl-Lysine [extracellular] <=> H+ [cytoplasm] + Prolyl-Tryptophanyl-Lysine [cytoplasm]
   Genes: Slc15a1 or Slc15a2

1533. Transport of ProTrpThr, Extracellular
   H+ [extracellular] + Prolyl-Tryptophanyl-Threonine [extracellular] <=> H+ [cytoplasm] + Prolyl-Tryptophanyl-Threonine [cytoplasm]
   Genes: Slc15a1 or Slc15a2

1534. Transport of ProValGln, Extracellular
   H+ [extracellular] + Prolyl-Valyl-Glutamine [extracellular] <=> H+ [cytoplasm] + Prolyl-Valyl-Glutamine [cytoplasm]
   Genes: Slc15a1 or Slc15a2

1535. Transport of SerArgAla, Extracellular
   H+ [extracellular] + Seryl-Arginyl-Alanine [extracellular] <=> H+ [cytoplasm] + Seryl-Arginyl-Alanine [cytoplasm]
   Genes: Slc15a1 or Slc15a2

1536. Transport of SerArgTrp, Extracellular
   H+ [extracellular] + Seryl-Arginyl-Tryptophan [extracellular] <=> H+ [cytoplasm] + Seryl-Arginyl-Tryptophan [cytoplasm]
   Genes: Slc15a1 or Slc15a2

1537. Transport of SerCysArg, Extracellular
   H+ [extracellular] + Seryl-Cysteinyl-Arginine [extracellular] <=> H+ [cytoplasm] + Seryl-Cysteinyl-Arginine [cytoplasm]
   Genes: Slc15a1 or Slc15a2

1538. Transport of SerGlyGlu, Extracellular
   H+ [extracellular] + Seryl-Glycyl-Glutamate [extracellular] <=> H+ [cytoplasm] + Seryl-Glycyl-Glutamate [cytoplasm]
   Genes: Slc15a1 or Slc15a2

1539. Transport of SerLysHis, Extracellular
   H+ [extracellular] + Seryl-Lysyl-Histidine [extracellular] <=> H+ [cytoplasm] + Seryl-Lysyl-Histidine [cytoplasm]
   Genes: Slc15a1 or Slc15a2

1540. Transport of SerPheLys, Extracellular
   H+ [extracellular] + Seryl-Phenylalanyl-Lysine [extracellular] <=> H+ [cytoplasm] + Seryl-Phenylalanyl-Lysine [cytoplasm]
   Genes: Slc15a1 or Slc15a2

1541. Transport of SerTrpHis, Extracellular
   H+ [extracellular] + Seryl-Tryptophanyl-Histidine [extracellular] <=> H+ [cytoplasm] + Seryl-Tryptophanyl-Histidine [cytoplasm]
   Genes: Slc15a1 or Slc15a2

1542. Transport of ThrArgtyr, Extracellular
   H+ [extracellular] + Threonyl-Arginyl-Tyrosine [extracellular] <=> H+ [cytoplasm] + Threonyl-Arginyl-Tyrosine [cytoplasm]
   Genes: Slc15a1 or Slc15a2

1543. Transport of ThrAsntyr, Extracellular
   H+ [extracellular] + Threonyl-Asparaginyl-Tyrosine [extracellular] <=> H+ [cytoplasm] + Threonyl-Asparaginyl-Tyrosine [cytoplasm]
   Genes: Slc15a1 or Slc15a2

1544. Transport of ThrGlnGlu, Extracellular
   H+ [extracellular] + Threonyl-Glutaminyl-Glutamate [extracellular] <=> H+ [cytoplasm] + Threonyl-Glutaminyl-Glutamate [cytoplasm]
   Genes: Slc15a1 or Slc15a2

1545. Transport of ThrGlntyr, Extracellular
   H+ [extracellular] + Threonyl-Glutaminyl-Tyrosine [extracellular] <=> H+ [cytoplasm] + Threonyl-Glutaminyl-Tyrosine [cytoplasm]
   Genes: Slc15a1 or Slc15a2

1546. Transport of ThrHisHis, Extracellular
   H+ [extracellular] + Threonyl-Histidinyl-Histidine [extracellular] <=> H+ [cytoplasm] + Threonyl-Histidinyl-Histidine [cytoplasm]
   Genes: Slc15a1 or Slc15a2

1547. Transport of ThrIleArg, Extracellular
   H+ [extracellular] + Threonyl-Isoleucyl-Arginine [extracellular] <=> H+ [cytoplasm] + Threonyl-Isoleucyl-Arginine [cytoplasm]
   Genes: Slc15a1 or Slc15a2

1548. Transport of ThrMetArg, Extracellular
   H+ [extracellular] + Threonyl-Methionyl-Arginine [extracellular] <=> H+ [cytoplasm] + Threonyl-Methionyl-Arginine [cytoplasm]
   Genes: Slc15a1 or Slc15a2

1549. Transport of ThrPheArg, Extracellular
   H+ [extracellular] + Threonyl-Phenylalanyl-Arginine [extracellular] <=> H+ [cytoplasm] + Threonyl-Phenylalanyl-Arginine [cytoplasm]
   Genes: Slc15a1 or Slc15a2

1550. Transport of ThrSerArg, Extracellular
   H+ [extracellular] + Threonyl-Seryl-Arginine [extracellular] <=> H+ [cytoplasm] + Threonyl-Seryl-Arginine [cytoplasm]
   Genes: Slc15a1 or Slc15a2

1551. Transport of ThrThrArg, Extracellular
   H+ [extracellular] + Threonyl-Threonyl-Arginine [extracellular] <=> H+ [cytoplasm] + Threonyl-Threonyl-Arginine [cytoplasm]
   Genes: Slc15a1 or Slc15a2

1552. Transport of ThrtyrMet, Extracellular
   H+ [extracellular] + Threonyl-Tyrosyl-Methionine [extracellular] <=> H+ [cytoplasm] + Threonyl-Tyrosyl-Methionine [cytoplasm]
   Genes: Slc15a1 or Slc15a2

1553. Transport of TrpAlaPro, Extracellular
   H+ [extracellular] + Tryptophanyl-Alanyl-Proline [extracellular] <=> H+ [cytoplasm] + Tryptophanyl-Alanyl-Proline [cytoplasm]
   Genes: Slc15a1 or Slc15a2

1554. Transport of TrpArgAla, Extracellular
   H+ [extracellular] + Tryptophanyl-Arginyl-Alanine [extracellular] <=> H+ [cytoplasm] + Tryptophanyl-Arginyl-Alanine [cytoplasm]
   Genes: Slc15a1 or Slc15a2

1555. Transport of TrpAspAsp, Extracellular
   H+ [extracellular] + Tryptophanyl-Aspartyl-Aspartate [extracellular] <=> H+ [cytoplasm] + Tryptophanyl-Aspartyl-Aspartate [cytoplasm]
   Genes: Slc15a1 or Slc15a2

1556. Transport of TrpGlnGln, Extracellular
   H+ [extracellular] + Tryptophanyl-Glutaminyl-Glutamine [extracellular] <=> H+ [cytoplasm] + Tryptophanyl-Glutaminyl-Glutamine [cytoplasm]
   Genes: Slc15a1 or Slc15a2

1557. Transport of TrpGluGly, Extracellular
   H+ [extracellular] + Tryptophanyl-Glutamyl-Glycine [extracellular] <=> H+ [cytoplasm] + Tryptophanyl-Glutamyl-Glycine [cytoplasm]
   Genes: Slc15a1 or Slc15a2

1558. Transport of TrpGluLeu, Extracellular
   H+ [extracellular] + Tryptophanyl-Glutamyl-Leucine [extracellular] <=> H+ [cytoplasm] + Tryptophanyl-Glutamyl-Leucine [cytoplasm]
   Genes: Slc15a1 or Slc15a2

1559. Transport of TrpGluPro, Extracellular
   H+ [extracellular] + Tryptophanyl-Glutamyl-Proline [extracellular] <=> H+ [cytoplasm] + Tryptophanyl-Glutamyl-Proline [cytoplasm]
   Genes: Slc15a1 or Slc15a2

1560. Transport of TrpGlutyr, Extracellular
   H+ [extracellular] + Tryptophanyl-Glutamyl-Tyrosine [extracellular] <=> H+ [cytoplasm] + Tryptophanyl-Glutamyl-Tyrosine [cytoplasm]
   Genes: Slc15a1 or Slc15a2

1561. Transport of TrpGlyLeu, Extracellular
   H+ [extracellular] + Tryptophanyl-Glycyl-Leucine [extracellular] <=> H+ [cytoplasm] + Tryptophanyl-Glycyl-Leucine [cytoplasm]
   Genes: Slc15a1 or Slc15a2

1562. Transport of TrpGlyPhe, Extracellular
   H+ [extracellular] + Tryptophanyl-Glycyl-Phenylalanine [extracellular] <=> H+ [cytoplasm] + Tryptophanyl-Glycyl-Phenylalanine [cytoplasm]
   Genes: Slc15a1 or Slc15a2

1563. Transport of TrpGlyVal, Extracellular
   H+ [extracellular] + Tryptophanyl-Glycyl-Valine [extracellular] <=> H+ [cytoplasm] + Tryptophanyl-Glycyl-Valine [cytoplasm]
   Genes: Slc15a1 or Slc15a2

1564. Transport of TrpHisMet, Extracellular
   H+ [extracellular] + Tryptophanyl-Histidyl-Methionine [extracellular] <=> H+ [cytoplasm] + Tryptophanyl-Histidyl-Methionine [cytoplasm]
   Genes: Slc15a1 or Slc15a2

1565. Transport of TrpIleLys, Extracellular
   H+ [extracellular] + Tryptophanyl-Isoleucyl-Lysine [extracellular] <=> H+ [cytoplasm] + Tryptophanyl-Isoleucyl-Lysine [cytoplasm]
   Genes: Slc15a1 or Slc15a2

1566. Transport of TrpIleTrp, Extracellular
   H+ [extracellular] + Tryptophanyl-Isoleucyl-Tryptophan [extracellular] <=> H+ [cytoplasm] + Tryptophanyl-Isoleucyl-Tryptophan [cytoplasm]
   Genes: Slc15a1 or Slc15a2

1567. Transport of TrpLeuVal, Extracellular
   H+ [extracellular] + Tryptophanyl-Leucyl-Valine [extracellular] <=> H+ [cytoplasm] + Tryptophanyl-Leucyl-Valine [cytoplasm]
   Genes: Slc15a1 or Slc15a2

1568. Transport of TrpLys, Extracellular
   H+ [extracellular] + Tryptophanyl-Lysine [extracellular] <=> H+ [cytoplasm] + Tryptophanyl-Lysine [cytoplasm]
   Genes: Slc15a1 or Slc15a2

1569. Transport of TrpMetArg, Extracellular
   H+ [extracellular] + Tryptophanyl-Methionyl-Arginine [extracellular] <=> H+ [cytoplasm] + Tryptophanyl-Methionyl-Arginine [cytoplasm]
   Genes: Slc15a1 or Slc15a2

1570. Transport of TrpMetVal, Extracellular
   H+ [extracellular] + Tryptophanyl-Methionyl-Valine [extracellular] <=> H+ [cytoplasm] + Tryptophanyl-Methionyl-Valine [cytoplasm]
   Genes: Slc15a1 or Slc15a2

1571. Transport of TrpPhe, Extracellular
   H+ [extracellular] + Tryptophanyl-Phenylalanine [extracellular] <=> H+ [cytoplasm] + Tryptophanyl-Phenylalanine [cytoplasm]
   Genes: Slc15a1 or Slc15a2

1572. Transport of TrpProGly, Extracellular
   H+ [extracellular] + Tryptophanyl-Prolyl-Glycine [extracellular] <=> H+ [cytoplasm] + Tryptophanyl-Prolyl-Glycine [cytoplasm]
   Genes: Slc15a1 or Slc15a2

1573. Transport of TrpProLeu, Extracellular
   H+ [extracellular] + Tryptophanyl-Prolyl-Leucine [extracellular] <=> H+ [cytoplasm] + Tryptophanyl-Prolyl-Leucine [cytoplasm]
   Genes: Slc15a1 or Slc15a2

1574. Transport of TrpProVal, Extracellular
   H+ [extracellular] + Tryptophanyl-Prolyl-Valine [extracellular] <=> H+ [cytoplasm] + Tryptophanyl-Prolyl-Valine [cytoplasm]
   Genes: Slc15a1 or Slc15a2

1575. Transport of TrpSertyr, Extracellular
   H+ [extracellular] + Tryptophanyl-Seryl-Tyrosine [extracellular] <=> H+ [cytoplasm] + Tryptophanyl-Seryl-Tyrosine [cytoplasm]
   Genes: Slc15a1 or Slc15a2

1576. Transport of TrpThrGlu, Extracellular
   H+ [extracellular] + Tryptophanyl-Threonyl-Glutamate [extracellular] <=> H+ [cytoplasm] + Tryptophanyl-Threonyl-Glutamate [cytoplasm]
   Genes: Slc15a1 or Slc15a2

1577. Transport of TrpThrIle, Extracellular
   H+ [extracellular] + Tryptophanyl-Threonyl-Isoleucine [extracellular] <=> H+ [cytoplasm] + Tryptophanyl-Threonyl-Isoleucine [cytoplasm]
   Genes: Slc15a1 or Slc15a2

1578. Transport of TrpThrtyr, Extracellular
   H+ [extracellular] + Tryptophanyl-Threonyl-Tyrosine [extracellular] <=> H+ [cytoplasm] + Tryptophanyl-Threonyl-Tyrosine [cytoplasm]
   Genes: Slc15a1 or Slc15a2

1579. Transport of TrptyrGln, Extracellular
   H+ [extracellular] + Tryptophanyl-Tyrosyl-Glutamine [extracellular] <=> H+ [cytoplasm] + Tryptophanyl-Tyrosyl-Glutamine [cytoplasm]
   Genes: Slc15a1 or Slc15a2

1580. Transport of Trptyrtyr, Extracellular
   H+ [extracellular] + Tryptophanyl-Tyrosyl-Tyrosine [extracellular] <=> H+ [cytoplasm] + Tryptophanyl-Tyrosyl-Tyrosine [cytoplasm]
   Genes: Slc15a1 or Slc15a2

1581. Transport of TrpValAsp, Extracellular
   H+ [extracellular] + Tryptophanyl-Valyl-Aspartate [extracellular] <=> H+ [cytoplasm] + Tryptophanyl-Valyl-Aspartate [cytoplasm]
   Genes: Slc15a1 or Slc15a2

1582. Transport of TyrAla, Extracellular
   H+ [extracellular] + Tyrosyl-Alanine [extracellular] <=> H+ [cytoplasm] + Tyrosyl-Alanine [cytoplasm]
   Genes: Slc15a1 or Slc15a2

1583. Transport of TyrAlaPhe, Extracellular
   H+ [extracellular] + Tyrosyl-Alaninyl-Phenylalanine [extracellular] <=> H+ [cytoplasm] + Tyrosyl-Alaninyl-Phenylalanine [cytoplasm]
   Genes: Slc15a1 or Slc15a2

1584. Transport of TyrArgGlu, Extracellular
   H+ [extracellular] + Tyrosyl-Arginyl-Glutamate [extracellular] <=> H+ [cytoplasm] + Tyrosyl-Arginyl-Glutamate [cytoplasm]
   Genes: Slc15a1 or Slc15a2

1585. Transport of TyrArgSer, Extracellular
   H+ [extracellular] + Tyrosyl-Arginyl-Serine [extracellular] <=> H+ [cytoplasm] + Tyrosyl-Arginyl-Serine [cytoplasm]
   Genes: Slc15a1 or Slc15a2

1586. Transport of TyrAspArg, Extracellular
   H+ [extracellular] + Tyrosyl-Aspartyl-Arginine [extracellular] <=> H+ [cytoplasm] + Tyrosyl-Aspartyl-Arginine [cytoplasm]
   Genes: Slc15a1 or Slc15a2

1587. Transport of TyrCysGly, Extracellular
   H+ [extracellular] + Tyrosyl-Cysteinyl-Glycine [extracellular] <=> H+ [cytoplasm] + Tyrosyl-Cysteinyl-Glycine [cytoplasm]
   Genes: Slc15a1 or Slc15a2

1588. Transport of TyrCysThr, Extracellular
   H+ [extracellular] + Tyrosyl-Cysteinyl-Threonine [extracellular] <=> H+ [cytoplasm] + Tyrosyl-Cysteinyl-Threonine [cytoplasm]
   Genes: Slc15a1 or Slc15a2

1589. Transport of TyrGlu, Extracellular
   H+ [extracellular] + Tyrosyl-Glutamate [extracellular] <=> H+ [cytoplasm] + Tyrosyl-Glutamate [cytoplasm]
   Genes: Slc15a1 or Slc15a2

1590. Transport of TyrLeuArg, Extracellular
   H+ [extracellular] + Tyrosyl-Leucyl-Arginine [extracellular] <=> H+ [cytoplasm] + Tyrosyl-Leucyl-Arginine [cytoplasm]
   Genes: Slc15a1 or Slc15a2

1591. Transport of TyrPhetyr, Extracellular
   H+ [extracellular] + Tyrosyl-Phenylalanyl-Tyrosine [extracellular] <=> H+ [cytoplasm] + Tyrosyl-Phenylalanyl-Tyrosine [cytoplasm]
   Genes: Slc15a1 or Slc15a2

1592. Transport of TyrThr, Extracellular
   H+ [extracellular] + Tyrosyl-Threonine [extracellular] <=> H+ [cytoplasm] + Tyrosyl-Threonine [cytoplasm]
   Genes: Slc15a1 or Slc15a2

1593. Transport of TyrTrpPhe, Extracellular
   H+ [extracellular] + Tyrosyl-Tryptophanyl-Phenylalanine [extracellular] <=> H+ [cytoplasm] + Tyrosyl-Tryptophanyl-Phenylalanine [cytoplasm]
   Genes: Slc15a1 or Slc15a2

1594. Transport of Tyrtyr, Extracellular
   H+ [extracellular] + Tyrosyl-Tyrosine [extracellular] <=> H+ [cytoplasm] + Tyrosyl-Tyrosine [cytoplasm]
   Genes: Slc15a1 or Slc15a2

1595. Transport of TyrValMet, Extracellular
   H+ [extracellular] + Tyrosyl-Valyl-Methionine [extracellular] <=> H+ [cytoplasm] + Tyrosyl-Valyl-Methionine [cytoplasm]
   Genes: Slc15a1 or Slc15a2

1596. Transport of ValArgGly, Extracellular
   H+ [extracellular] + Valyl-Arginyl-Glycine [extracellular] <=> H+ [cytoplasm] + Valyl-Arginyl-Glycine [cytoplasm]
   Genes: Slc15a1 or Slc15a2

1597. Transport of ValHisAsn, Extracellular
   H+ [extracellular] + Valyl-Histidyl-Asparagine [extracellular] <=> H+ [cytoplasm] + Valyl-Histidyl-Asparagine [cytoplasm]
   Genes: Slc15a1 or Slc15a2

1598. Transport of ValLeuPhe, Extracellular
   H+ [extracellular] + Valyl-Leucyl-Phenylalanine [extracellular] <=> H+ [cytoplasm] + Valyl-Leucyl-Phenylalanine [cytoplasm]
   Genes: Slc15a1 or Slc15a2

1599. Transport of ValLystyr, Extracellular
   H+ [extracellular] + Valyl-Lysyl-Tyrosine [extracellular] <=> H+ [cytoplasm] + Valyl-Lysyl-Tyrosine [cytoplasm]
   Genes: Slc15a1 or Slc15a2

1600. Transport of ValPheArg, Extracellular
   H+ [extracellular] + Valyl-Phenylalanyl-Arginine [extracellular] <=> H+ [cytoplasm] + Valyl-Phenylalanyl-Arginine [cytoplasm]
   Genes: Slc15a1 or Slc15a2

1601. Transport of ValProTrp, Extracellular
   H+ [extracellular] + Valyl-Prolyl-Tryptophan [extracellular] <=> H+ [cytoplasm] + Valyl-Prolyl-Tryptophan [cytoplasm]
   Genes: Slc15a1 or Slc15a2

1602. Transport of ValSerArg, Extracellular
   H+ [extracellular] + Valyl-Seryl-Arginine [extracellular] <=> H+ [cytoplasm] + Valyl-Seryl-Arginine [cytoplasm]
   Genes: Slc15a1 or Slc15a2

1603. Transport of ValTrpPhe, Extracellular
   H+ [extracellular] + Valyl-Tryptophanyl-Phenylalanine [extracellular] <=> H+ [cytoplasm] + Valyl-Tryptophanyl-Phenylalanine [cytoplasm]
   Genes: Slc15a1 or Slc15a2

1604. Transport of ValTrpVal, Extracellular
   H+ [extracellular] + Valyl-Tryptophanyl-Valine [extracellular] <=> H+ [cytoplasm] + Valyl-Tryptophanyl-Valine [cytoplasm]
   Genes: Slc15a1 or Slc15a2

1605. Transport of ValVal, Extracellular
   H+ [extracellular] + Valyl-Valine [extracellular] <=> H+ [cytoplasm] + Valyl-Valine [cytoplasm]
   Genes: Slc15a1 or Slc15a2

1606. Transport of TrpGlyAsp, Extracellular
   H+ [extracellular] + Tryptophanyl-Glycyl-Aspartate [extracellular] <=> H+ [cytoplasm] + Tryptophanyl-Glycyl-Aspartate [cytoplasm]
   Genes: Slc15a1 or Slc15a2

1607. Transport of 2-Palmitoylglycerophosphocholine
   2-Palmitoylglycerophosphocholine [extracellular] <=> 2-Palmitoylglycerophosphocholine [cytoplasm]

1608. Transport of 1-Gamma-Linolenoyl-Cholesterol, Cholesterol-Ester (18:3, Delta 6, 9, 12)
   1-Gamma-Linolenoyl-Cholesterol, Cholesterol-Ester (18:3, Delta 6, 9, 12) [extracellular] <=> 1-Gamma-Linolenoyl-Cholesterol, Cholesterol-Ester (18:3, Delta 6, 9, 12) [cytoplasm]

1609. Transport of 1-Gamma-Linolenoyl-Cholesterol, Cholesterol-Ester (18:2, Delta 9, 12)
   1-Linoleoyl-Cholesterol, Cholesterol-Ester (18:2, Delta 9, 12) [extracellular] <=> 1-Linoleoyl-Cholesterol, Cholesterol-Ester (18:2, Delta 9, 12) [cytoplasm]

1610. Transport of 1-Timnodnoyl-Cholesterol, Cholesterol-Ester (20:5, Delta 5, 8, 11, 14, 17)
   1-Timnodnoyl-Cholesterol, Cholesterol-Ester (20:5, Delta 5,8,11,14,17) [extracellular] <=> 1-Timnodnoyl-Cholesterol, Cholesterol-Ester (20:5, Delta 5,8,11,14,17) [cytoplasm]

1611. Transport of Cholesteryl Docosahexanoate, Cholesterol-Ester (22:6, Delta 4, 7, 10, 13, 16, 19)
   Cholesteryl Docosahexanoate, Cholesterol-Ester (22:6, Delta 4,7,10,13,16,19) [extracellular] <=> Cholesteryl Docosahexanoate, Cholesterol-Ester (22:6, Delta 4,7,10,13,16,19) [cytoplasm]

1612. Transport of 1-Docosatetraenoyglycerophosphoethanolamine (22:4, Delta 7, 10, 13, 16)
   1-Docosatetraenoyglycerophosphoethanolamine (22:4, Delta 7, 10, 13, 16) [extracellular] <=> 1-Docosatetraenoyglycerophosphoethanolamine (22:4, Delta 7, 10, 13, 16) [cytoplasm]

1613. Transport of Lysopc A C26:1 (Delta 5)
   Lysopc A C26:1 (Delta 5) [extracellular] <=> Lysopc A C26:1 (Delta 5) [cytoplasm]

1614. Transport of Lysopc A C28:1 (Delta 5)
   Lysopc A C28:1 (Delta 5) [extracellular] <=> Lysopc A C28:1 (Delta 5) [cytoplasm]

1615. Transport of Lysopc A C28:0
   Lysopc A C28:0 [extracellular] <=> Lysopc A C28:0 [cytoplasm]

1616. Extracellular Transport of gncore  1
   GlcNac-Alpha-1,4-Core 1 [cytoplasm] <=> GlcNac-Alpha-1,4-Core 1 [extracellular]

1617. Homocysteine transport (extracellular)
   L-Homocysteine [extracellular] <=> L-Homocysteine [cytoplasm]

1618. N-Acetylgalactosamine Export
   N-Acetyl-D-Galactosamine [cytoplasm] => N-Acetyl-D-Galactosamine [extracellular]

1619. Galactosamine Import
   D-Galactosamine [extracellular] <=> D-Galactosamine [cytoplasm]

1620. Menaquinone Secretion/ Uptake (Menaquinone 10)
   Menaquinone-10 [cytoplasm] <=> Menaquinone-10 [extracellular]

1621. Menaquinone Secretion/ Uptake (Menaquinone 11)
   Menaquinone-11 [cytoplasm] <=> Menaquinone-11 [extracellular]

1622. Menaquinone Secretion/ Uptake (Menaquinone 7)
   Menaquinone-7 [cytoplasm] <=> Menaquinone-7 [extracellular]

1623. Menaquinone Secretion/ Uptake (Menaquinone 9)
   Menaquinone-9 [cytoplasm] <=> Menaquinone-9 [extracellular]

1624. Proposed Fatty Acid Transporter (FAT) TCDB:4.C.1.1.5
   Dodecanoic Acid [extracellular] <=> Dodecanoic Acid [cytoplasm]
   Genes: Slc27a2

1625. Lipoamide Transport
   H+ [extracellular] + Lipoamide [extracellular] <=> H+ [cytoplasm] + Lipoamide [cytoplasm]

1626. Transport of 3Alpha, 7Alpha-Dihydroxy-5Beta-Cholestanate, Active Transport
   H2O [cytoplasm] + ATP [cytoplasm] + 3Alpha,7Alpha-Dihydroxy-5Beta-Cholestanate [cytoplasm] => ADP [cytoplasm] + H+ [cytoplasm] + Orthophosphate [cytoplasm] + 3Alpha,7Alpha-Dihydroxy-5Beta-Cholestanate [extracellular]
   Genes: Abcb11 or Abcc3

1627. Transport of 3Alpha, 7Alpha-Dihydroxy-5Beta-Cholestanate, Sodium Symport
   Sodium [cytoplasm] + 3Alpha,7Alpha-Dihydroxy-5Beta-Cholestanate [cytoplasm] <=> Sodium [extracellular] + 3Alpha,7Alpha-Dihydroxy-5Beta-Cholestanate [extracellular]
   Genes: Slc10a1

1628. Transport of 3Alpha, 7Alpha, 12Alpha-Trihydroxy-5Beta-Cholestanoate, Active Transport
   H2O [cytoplasm] + ATP [cytoplasm] + 3Alpha,7Alpha,12Alpha-Trihydroxy-5Beta-Cholestanoate [cytoplasm] => ADP [cytoplasm] + H+ [cytoplasm] + Orthophosphate [cytoplasm] + 3Alpha,7Alpha,12Alpha-Trihydroxy-5Beta-Cholestanoate [extracellular]
   Genes: Abcb11 or Abcc3

1629. Transport of 3Alpha, 7Alpha, 12Alpha-Trihydroxy-5Beta-Cholestanoate, Sodium Symport
   Sodium [cytoplasm] + 3Alpha,7Alpha,12Alpha-Trihydroxy-5Beta-Cholestanoate [cytoplasm] <=> Sodium [extracellular] + 3Alpha,7Alpha,12Alpha-Trihydroxy-5Beta-Cholestanoate [extracellular]
   Genes: Slc10a1

1630. Transport of 5Beta-Cholestane-3Alpha, 7Alpha, 26-Triol, Active Transport
   H2O [cytoplasm] + ATP [cytoplasm] + 5Beta-Cholestane-3Alpha,7Alpha,26-Triol [cytoplasm] => ADP [cytoplasm] + H+ [cytoplasm] + Orthophosphate [cytoplasm] + 5Beta-Cholestane-3Alpha,7Alpha,26-Triol [extracellular]
   Genes: Abcb11 or Abcc3

1631. Transport of 5Beta-Cholestane-3Alpha, 7Alpha, 26-Triol, Sodium Symport
   Sodium [cytoplasm] + 5Beta-Cholestane-3Alpha,7Alpha,26-Triol [cytoplasm] <=> Sodium [extracellular] + 5Beta-Cholestane-3Alpha,7Alpha,26-Triol [extracellular]
   Genes: Slc10a1

1632. Transport of 7Alpha-Hydroxycholest-4-En-3-One, Active Transport
   H2O [cytoplasm] + ATP [cytoplasm] + 7Alpha-Hydroxycholest-4-En-3-One [cytoplasm] => ADP [cytoplasm] + H+ [cytoplasm] + Orthophosphate [cytoplasm] + 7Alpha-Hydroxycholest-4-En-3-One [extracellular]
   Genes: Abcb11 or Abcc3

1633. Transport of 7Alpha-Hydroxycholest-4-En-3-One, Sodium Symport
   Sodium [cytoplasm] + 7Alpha-Hydroxycholest-4-En-3-One [cytoplasm] <=> Sodium [extracellular] + 7Alpha-Hydroxycholest-4-En-3-One [extracellular]
   Genes: Slc10a1

1634. Transport of 7Alpha, 12Alpha-Dihydroxycholest-4-En-3-One, Active Transport
   H2O [cytoplasm] + ATP [cytoplasm] + 7Alpha,12Alpha-Dihydroxycholest-4-En-3-One [cytoplasm] => ADP [cytoplasm] + H+ [cytoplasm] + Orthophosphate [cytoplasm] + 7Alpha,12Alpha-Dihydroxycholest-4-En-3-One [extracellular]
   Genes: Abcb11 or Abcc3

1635. Transport of 7-Ketolithocholate, Active Transport
   H2O [cytoplasm] + ATP [cytoplasm] + 7-Ketolithocholate [cytoplasm] => ADP [cytoplasm] + H+ [cytoplasm] + Orthophosphate [cytoplasm] + 7-Ketolithocholate [extracellular]
   Genes: Abcb11 or Abcc3

1636. Transport of 7-Ketolithocholate, Sodium Symport
   Sodium [cytoplasm] + 7-Ketolithocholate [cytoplasm] <=> Sodium [extracellular] + 7-Ketolithocholate [extracellular]
   Genes: Slc10a1

1637. Transport of Glycylleucine by the apical PEPT1 amino acid transporters across the brush border cells of the enterocytes of the intestine and renal cells
   H+ [extracellular] + Glycylleucine [extracellular] => H+ [cytoplasm] + Glycylleucine [cytoplasm]
   Genes: Slc15a1

1638. H2O transport via diffusion
   H2O [extracellular] <=> H2O [cytoplasm]
   Genes: Aqp1 or Aqp4 or Mip or Aqp2 or Aqp5 or Aqp8

1639. Sodium proton antiporter  HNA is 11
   H+ [extracellular] + Sodium [cytoplasm] <=> H+ [cytoplasm] + Sodium [extracellular]
   Genes: Slc9a4 or Slc9a1 or Slc9a3 or Slc9a2 or Slc9a5

1640. O2 transport  diffusion
   Oxygen [extracellular] <=> Oxygen [cytoplasm]

1641. Guanine transport
   Guanine [extracellular] <=> Guanine [cytoplasm]
   Genes: Slc29a2

1642. Hypoxanthine transport
   Hypoxanthine [extracellular] <=> Hypoxanthine [cytoplasm]
   Genes: Slc29a2

1643. Phosphate transport in/out via three Na+ symporter
   3 Sodium [extracellular] + Orthophosphate [extracellular] <=> Orthophosphate [cytoplasm] + 3 Sodium [cytoplasm]
   Genes: Slc17a4 or Slc17a3 or Slc17a2 or Slc17a1 or Slc34a1 or Slc34a2

1644. Ethanol reversible transport
   Ethanol [extracellular] <=> Ethanol [cytoplasm]

1645. Thiamine transport in via proton  antiport
   H+ [cytoplasm] + Thiamin [extracellular] <=> H+ [extracellular] + Thiamin [cytoplasm]
   Genes: Slc19a3 or Slc19a2

1646. Menaquinone Secretion/ Uptake (Menaquinone 8)
   Menaquinone-8 [cytoplasm] <=> Menaquinone-8 [extracellular]

1647. Transport of Phenylpyruvate via Proton Symport
   H+ [extracellular] + Keto-Phenylpyruvate [extracellular] <=> H+ [cytoplasm] + Keto-Phenylpyruvate [cytoplasm]
   Genes: Slc16a1 or Slc16a7 or Slc16a3

1648. Secretion of Vanil-Lactate
   Vanil-Lactate [cytoplasm] => Vanil-Lactate [extracellular]

1649. Transport of 2-Hydroxy-3-Methyl-Valerate
   2-Hydroxy-3-Methyl-Valerate [cytoplasm] <=> 2-Hydroxy-3-Methyl-Valerate [extracellular]

1650. Transport of 2-Hydroxy-Isovalerate
   2-Hydroxy-Isovalerate [cytoplasm] <=> 2-Hydroxy-Isovalerate [extracellular]

1651. Transport of 2-Methyl-3-Hydroxy-Valerate
   2-Methyl-3-Hydroxy-Valerate [cytoplasm] => 2-Methyl-3-Hydroxy-Valerate [extracellular]

1652. Transport of 3-Methyl-Glutaconate, Extracellular
   3-Methyl-Glutaconate [cytoplasm] => 3-Methyl-Glutaconate [extracellular]

1653. Transport of Propionyl-Glycine, Extracellular
   Propionyl-Glycine [cytoplasm] => Propionyl-Glycine [extracellular]

1654. Transport of Tiglylglycine, Extracellular
   Tiglyl Glycine [cytoplasm] => Tiglyl Glycine [extracellular]

1655. Transport of 3-Hydroxy-Glutarate, Extracellular
   3-Hydroxy-Glutarate [cytoplasm] => 3-Hydroxy-Glutarate [extracellular]

1656. Transport of Hexanoyl-Glycine
   Hexanoyl-Glycine [cytoplasm] => Hexanoyl-Glycine [extracellular]

1657. Transport of Suberyl-Glycine
   Suberyl-Glycine [cytoplasm] => Suberyl-Glycine [extracellular]

1658. 1-Alkyl 2-Acylglycerol 3-Phosphocholine Transport
   H2O [cytoplasm] + ATP [cytoplasm] + 1-Alkyl 2-Lysoglycerol 3-Phosphocholine [cytoplasm] => ADP [cytoplasm] + H+ [cytoplasm] + Orthophosphate [cytoplasm] + 1-Alkyl 2-Lysoglycerol 3-Phosphocholine [extracellular]
   Genes: Abcb4 or Abca1 or Atp8b1 or Atp8b2 or Atp10a

1659. Transport of 11-Cis-Eicosenoate, Active
   H2O [cytoplasm] + ATP [cytoplasm] + 11-Cis-Eicosenoate [extracellular] => ADP [cytoplasm] + H+ [cytoplasm] + Orthophosphate [cytoplasm] + 11-Cis-Eicosenoate [cytoplasm]
   Genes: Slc27a1 or Slc27a2 or Slc27a3 or Slc27a4 or Slc27a5 or Slc27a6

1660. Transport of 1-Palmitoylglycerophosphoinositol
   1-Palmitoylglycerophosphoinositol [cytoplasm] => 1-Palmitoylglycerophosphoinositol [extracellular]

1661. Transport of 1-Arachidonoylglycerophosphoinositol
   1-Arachidonoylglycerophosphoinositol [cytoplasm] => 1-Arachidonoylglycerophosphoinositol [extracellular]

1662. Transport of 1-Docosahexenoylglycerophosphocholine (Delta 4, 7, 10, 13, 16, 19), Sn1-Lpc (22:6)
   H2O [cytoplasm] + ATP [cytoplasm] + 1-Docosahexenoylglycerophosphocholine (Delta 4, 7, 10, 13, 16, 19), Sn1-Lpc (22:6) [cytoplasm] => ADP [cytoplasm] + H+ [cytoplasm] + Orthophosphate [cytoplasm] + 1-Docosahexenoylglycerophosphocholine (Delta 4, 7, 10, 13, 16, 19), Sn1-Lpc (22:6) [extracellular]
   Genes: Abcb4 or Abca1 or Atp8b1 or Atp8b2 or Atp10a

1663. Transport of 2-Linoleoylglycerophosphocholine
   H2O [cytoplasm] + ATP [cytoplasm] + 2-Linoleoylglycerophosphocholine [cytoplasm] => ADP [cytoplasm] + H+ [cytoplasm] + Orthophosphate [cytoplasm] + 2-Linoleoylglycerophosphocholine [extracellular]
   Genes: Abcb4 or Abca1 or Atp8b1 or Atp8b2 or Atp10a

1664. Transport of 2-Oleoylglycerophosphocholine
   H2O [cytoplasm] + ATP [cytoplasm] + 2-Oleoylglycerophosphocholine [cytoplasm] => ADP [cytoplasm] + H+ [cytoplasm] + Orthophosphate [cytoplasm] + 2-Oleoylglycerophosphocholine [extracellular]
   Genes: Abcb4 or Abca1 or Atp8b1 or Atp8b2 or Atp10a

1665. Transport of 2-Stearoylglycerophosphocholine
   H2O [cytoplasm] + ATP [cytoplasm] + 2-Stearoylglycerophosphocholine [cytoplasm] => ADP [cytoplasm] + H+ [cytoplasm] + Orthophosphate [cytoplasm] + 2-Stearoylglycerophosphocholine [extracellular]
   Genes: Abcb4 or Abca1 or Atp8b1 or Atp8b2 or Atp10a

1666. Transport of 1-Arachidonoyl-Glycero-3-Phosphocholine
   H2O [cytoplasm] + ATP [cytoplasm] + 1-Arachidonoyl-Glycero-3-Phosphocholine [cytoplasm] => ADP [cytoplasm] + H+ [cytoplasm] + Orthophosphate [cytoplasm] + 1-Arachidonoyl-Glycero-3-Phosphocholine [extracellular]
   Genes: Abcb4 or Abca1 or Atp8b1 or Atp8b2 or Atp10a

1667. Transport of 1-Docosahexaenoylglycerophosphocholine
   H2O [cytoplasm] + ATP [cytoplasm] + 1-Docosahexaenoylglycerophosphocholine [cytoplasm] => ADP [cytoplasm] + H+ [cytoplasm] + Orthophosphate [cytoplasm] + 1-Docosahexaenoylglycerophosphocholine [extracellular]
   Genes: Abcb4 or Abca1 or Atp8b1 or Atp8b2 or Atp10a

1668. Transport of 1-Eicosadienoylglycerophosphocholine (Delta 11, 14)
   H2O [cytoplasm] + ATP [cytoplasm] + 1-Eicosadienoylglycerophosphocholine (Delta 11,14) [cytoplasm] => ADP [cytoplasm] + H+ [cytoplasm] + Orthophosphate [cytoplasm] + 1-Eicosadienoylglycerophosphocholine (Delta 11,14) [extracellular]
   Genes: Abcb4 or Abca1 or Atp8b1 or Atp8b2 or Atp10a

1669. Transport of 1-Eicosatrienoylglycerophosphocholine (Delta 11, 14, 17)
   H2O [cytoplasm] + ATP [cytoplasm] + 1-Eicosatrienoylglycerophosphocholine (Delta 11, 14, 17) [cytoplasm] => ADP [cytoplasm] + H+ [cytoplasm] + Orthophosphate [cytoplasm] + 1-Eicosatrienoylglycerophosphocholine (Delta 11, 14, 17) [extracellular]
   Genes: Abcb4 or Abca1 or Atp8b1 or Atp8b2 or Atp10a

1670. Transport of 1-Heptadecanoylglycerophosphocholine
   H2O [cytoplasm] + ATP [cytoplasm] + 1-Heptadecanoylglycerophosphocholine [cytoplasm] => ADP [cytoplasm] + H+ [cytoplasm] + Orthophosphate [cytoplasm] + 1-Heptadecanoylglycerophosphocholine [extracellular]
   Genes: Abcb4 or Abca1 or Atp8b1 or Atp8b2 or Atp10a

1671. Transport of 1-Linoleoylglycerophosphocholine (Delta 9, 12)
   H2O [cytoplasm] + ATP [cytoplasm] + 1-Linoleoylglycerophosphocholine (Delta 9,12) [cytoplasm] => ADP [cytoplasm] + H+ [cytoplasm] + Orthophosphate [cytoplasm] + 1-Linoleoylglycerophosphocholine (Delta 9,12) [extracellular]
   Genes: Abcb4 or Abca1 or Atp8b1 or Atp8b2 or Atp10a

1672. Transport of 1-Myristoylglycerophosphocholine
   H2O [cytoplasm] + ATP [cytoplasm] + 1-Myristoylglycerophosphocholine [cytoplasm] => ADP [cytoplasm] + H+ [cytoplasm] + Orthophosphate [cytoplasm] + 1-Myristoylglycerophosphocholine [extracellular]
   Genes: Abcb4 or Abca1 or Atp8b1 or Atp8b2 or Atp10a

1673. Transport of 1-Pentadecanoylglycerophosphocholine, Sn1-Lpc (15:0)
   H2O [cytoplasm] + ATP [cytoplasm] + 1-Pentadecanoylglycerophosphocholine, Sn1-Lpc (15:0) [cytoplasm] => ADP [cytoplasm] + H+ [cytoplasm] + Orthophosphate [cytoplasm] + 1-Pentadecanoylglycerophosphocholine, Sn1-Lpc (15:0) [extracellular]
   Genes: Abcb4 or Abca1 or Atp8b1 or Atp8b2 or Atp10a

1674. Transport of 1-Octadeca-Trienoylglycerophosphocholine, Sn1-Lpc (18:3, Delta 9, 12, 15)
   H2O [cytoplasm] + ATP [cytoplasm] + 1-Octadeca-Trienoylglycerophosphocholine, Sn1-Lpc (18:3, Delta 9, 12, 15) [cytoplasm] => ADP [cytoplasm] + H+ [cytoplasm] + Orthophosphate [cytoplasm] + 1-Octadeca-Trienoylglycerophosphocholine, Sn1-Lpc (18:3, Delta 9, 12, 15) [extracellular]
   Genes: Abcb4 or Abca1 or Atp8b1 or Atp8b2 or Atp10a

1675. Transport of 1-Octadeca-Trienoylglycerophosphocholine, Sn1-Lpc (18:3, Delta 6, 9, 12)
   H2O [cytoplasm] + ATP [cytoplasm] + 1-Octadeca-Trienoylglycerophosphocholine, Sn1-Lpc (18:3, Delta 6, 9, 12) [cytoplasm] => ADP [cytoplasm] + H+ [cytoplasm] + Orthophosphate [cytoplasm] + 1-Octadeca-Trienoylglycerophosphocholine, Sn1-Lpc (18:3, Delta 6, 9, 12) [extracellular]
   Genes: Abcb4 or Abca1 or Atp8b1 or Atp8b2 or Atp10a

1676. Transport of 1-NoNADecanoylglycerophosphocholine, Sn1-Lpc (19:0)
   H2O [cytoplasm] + ATP [cytoplasm] + 1-Nonadecanoylglycerophosphocholine, Sn1-Lpc (19:0) [cytoplasm] => ADP [cytoplasm] + H+ [cytoplasm] + Orthophosphate [cytoplasm] + 1-Nonadecanoylglycerophosphocholine, Sn1-Lpc (19:0) [extracellular]
   Genes: Abcb4 or Abca1 or Atp8b1 or Atp8b2 or Atp10a

1677. Transport of 1-Eicosenoylglycerophosphocholine (Delta 11) , Sn1-Lpc (20:1)
   H2O [cytoplasm] + ATP [cytoplasm] + 1-Eicosenoylglycerophosphocholine (Delta 11) ,Sn1-Lpc (20:1) [cytoplasm] => ADP [cytoplasm] + H+ [cytoplasm] + Orthophosphate [cytoplasm] + 1-Eicosenoylglycerophosphocholine (Delta 11) ,Sn1-Lpc (20:1) [extracellular]
   Genes: Abcb4 or Abca1 or Atp8b1 or Atp8b2 or Atp10a

1678. Transport of 1-Dihomo-Linolenoylglycerophosphocholine (20:3, Delta 8, 11, 14), Lysopc A C20:3
   H2O [cytoplasm] + ATP [cytoplasm] + 1-Dihomo-Linolenoylglycerophosphocholine (20:3, Delta 8, 11, 14), Lysopc A C20:3 [cytoplasm] => ADP [cytoplasm] + H+ [cytoplasm] + Orthophosphate [cytoplasm] + 1-Dihomo-Linolenoylglycerophosphocholine (20:3, Delta 8, 11, 14), Lysopc A C20:3 [extracellular]
   Genes: Abcb4 or Abca1 or Atp8b1 or Atp8b2 or Atp10a

1679. Transport of 1-Eicosatetraenoylglycerophosphocholine (Delta 8, 11, 14, 17), Sn1-Lpc (20:4)
   H2O [cytoplasm] + ATP [cytoplasm] + 1-Eicosatetraenoylglycerophosphocholine (Delta 8, 11, 14, 17), Sn1-Lpc (20:4) [cytoplasm] => ADP [cytoplasm] + H+ [cytoplasm] + Orthophosphate [cytoplasm] + 1-Eicosatetraenoylglycerophosphocholine (Delta 8, 11, 14, 17), Sn1-Lpc (20:4) [extracellular]
   Genes: Abcb4 or Abca1 or Atp8b1 or Atp8b2 or Atp10a

1680. Transport of 1-Eicosapentenoylglycerophosphocholine (Delta 5, 8, 11, 14, 17), Sn1-Lpc (20:5)
   H2O [cytoplasm] + ATP [cytoplasm] + 1-Eicosapentenoylglycerophosphocholine (Delta 5, 8, 11, 14, 17), Sn1-Lpc (20:5) [cytoplasm] => ADP [cytoplasm] + H+ [cytoplasm] + Orthophosphate [cytoplasm] + 1-Eicosapentenoylglycerophosphocholine (Delta 5, 8, 11, 14, 17), Sn1-Lpc (20:5) [extracellular]
   Genes: Abcb4 or Abca1 or Atp8b1 or Atp8b2 or Atp10a

1681. Transport of 1-Docosatetraenoylglycerophosphocholine (Delta 7, 10, 13, 16), Sn1-Lpc (22:4)
   H2O [cytoplasm] + ATP [cytoplasm] + 1-Docosatetraenoylglycerophosphocholine (Delta 7, 10, 13, 16), Sn1-Lpc (22:4) [cytoplasm] => ADP [cytoplasm] + H+ [cytoplasm] + Orthophosphate [cytoplasm] + 1-Docosatetraenoylglycerophosphocholine (Delta 7, 10, 13, 16), Sn1-Lpc (22:4) [extracellular]
   Genes: Abcb4 or Abca1 or Atp8b1 or Atp8b2 or Atp10a

1682. Transport of 1-Docosapentenoylglycerophosphocholine (Delta 7, 10, 13, 16, 19), Sn1-Lpc (22:5)-W3
   H2O [cytoplasm] + ATP [cytoplasm] + 1-Docosapentenoylglycerophosphocholine (Delta 7, 10, 13, 16, 19), Sn1-Lpc (22:5)-W3 [cytoplasm] => ADP [cytoplasm] + H+ [cytoplasm] + Orthophosphate [cytoplasm] + 1-Docosapentenoylglycerophosphocholine (Delta 7, 10, 13, 16, 19), Sn1-Lpc (22:5)-W3 [extracellular]
   Genes: Abcb4 or Abca1 or Atp8b1 or Atp8b2 or Atp10a

Subsystem: Transport, extracellular